One subsystem of HS (PaulineGHG/aucomana), a genome-scale metabolic model of an organism or community that the file does not name: 4 reactions and 2 genes.

- an N10-formyltetrahydrofolate + H2O → a tetrahydrofolate + formate + H+ in the cytosol. formyltetrahydrofolate deformylase, encoded by EcHS_A1340.
- formaldehyde + a tetrahydrofolate → a 5,10-methylenetetrahydrofolate + H2O in the cytosol. formaldehyde thf binding, no gene assigned.
- a 5,10-methylenetetrahydrofolate + NADP+ ⇌ a 5,10-methenyltetrahydrofolate + NADPH in the cytosol. methylenetetrahydrofolate dehydrogenase/methenyltetrahydrofolate cyclohydrolase, encoded by EcHS_A0603.
- a 5,10-methenyltetrahydrofolate + H2O ⇌ an N10-formyltetrahydrofolate + H+ in the cytosol. methylenetetrahydrofolate dehydrogenase/methenyltetrahydrofolate cyclohydrolase, encoded by EcHS_A0603.

Subsystem: formaldehyde oxidation VII (THF pathway)